ecModel (SysBioChalmers/EnzymeConstrained_humanModels): Reactions with no subsystem (part 3 of 5)
Organism: Homo sapiens
2024 reactions and 2024 genes.

- => prot_P51452 in the extracellular. prot_P51452_exchange, encoded by DUSP3.
- => prot_P51553 in the extracellular. prot_P51553_exchange, encoded by IDH3G.
- => prot_P51570 in the extracellular. prot_P51570_exchange, encoded by GALK1.
- => prot_P51589 in the extracellular. prot_P51589_exchange, encoded by CYP2J2.
- => prot_P51617 in the extracellular. prot_P51617_exchange, encoded by IRAK1.
- => prot_P51648 in the extracellular. prot_P51648_exchange, encoded by ALDH3A2.
- => prot_P51649 in the extracellular. prot_P51649_exchange, encoded by ALDH5A1.
- => prot_P51659 in the extracellular. prot_P51659_exchange, encoded by HSD17B4.
- => prot_P51687 in the extracellular. prot_P51687_exchange, encoded by SUOX.
- => prot_P51688 in the extracellular. prot_P51688_exchange, encoded by SGSH.
- => prot_P51689 in the extracellular. prot_P51689_exchange, encoded by ARSD.
- => prot_P51690 in the extracellular. prot_P51690_exchange, encoded by ARSL.
- => prot_P51812 in the extracellular. prot_P51812_exchange, encoded by RPS6KA3.
- => prot_P51817 in the extracellular. prot_P51817_exchange, encoded by PRKX.
- => prot_P51828 in the extracellular. prot_P51828_exchange, encoded by ADCY7.
- => prot_P51857 in the extracellular. prot_P51857_exchange, encoded by AKR1D1.
- => prot_P51955 in the extracellular. prot_P51955_exchange, encoded by NEK2.
- => prot_P51956 in the extracellular. prot_P51956_exchange, encoded by NEK3.
- => prot_P51957 in the extracellular. prot_P51957_exchange, encoded by NEK4.
- => prot_P51970 in the extracellular. prot_P51970_exchange, encoded by NDUFA8.
- => prot_P52209 in the extracellular. prot_P52209_exchange, encoded by PGD.
- => prot_P52429 in the extracellular. prot_P52429_exchange, encoded by DGKE.
- => prot_P52434 in the extracellular. prot_P52434_exchange, encoded by POLR2H.
- => prot_P52435 in the extracellular. prot_P52435_exchange, encoded by POLR2J.
- => prot_P52788 in the extracellular. prot_P52788_exchange, encoded by SMS.
- => prot_P52789 in the extracellular. prot_P52789_exchange, encoded by HK2.
- => prot_P52824 in the extracellular. prot_P52824_exchange, encoded by DGKQ.
- => prot_P52848 in the extracellular. prot_P52848_exchange, encoded by NDST1.
- => prot_P52849 in the extracellular. prot_P52849_exchange, encoded by NDST2.
- => prot_P52948 in the extracellular. prot_P52948_exchange, encoded by NUP98.
- => prot_P53004 in the extracellular. prot_P53004_exchange, encoded by BLVRA.
- => prot_P53041 in the extracellular. prot_P53041_exchange, encoded by PPP5C.
- => prot_P53350 in the extracellular. prot_P53350_exchange, encoded by PLK1.
- => prot_P53355 in the extracellular. prot_P53355_exchange, encoded by DAPK1.
- => prot_P53396 in the extracellular. prot_P53396_exchange, encoded by ACLY.
- => prot_P53597 in the extracellular. prot_P53597_exchange, encoded by SUCLG1.
- => prot_P53602 in the extracellular. prot_P53602_exchange, encoded by MVD.
- => prot_P53634 in the extracellular. prot_P53634_exchange, encoded by CTSC.
- => prot_P53667 in the extracellular. prot_P53667_exchange, encoded by LIMK1.
- => prot_P53671 in the extracellular. prot_P53671_exchange, encoded by LIMK2.
- => prot_P53701 in the extracellular. prot_P53701_exchange, encoded by HCCS.
- => prot_P53778 in the extracellular. prot_P53778_exchange, encoded by MAPK12.
- => prot_P53779 in the extracellular. prot_P53779_exchange, encoded by MAPK10.
- => prot_P53803 in the extracellular. prot_P53803_exchange, encoded by POLR2K.
- => prot_P53816 in the extracellular. prot_P53816_exchange, encoded by PLAAT3.
- => prot_P54098 in the extracellular. prot_P54098_exchange, encoded by POLG.
- => prot_P54136 in the extracellular. prot_P54136_exchange, encoded by RARS1.
- => prot_P54317 in the extracellular. prot_P54317_exchange, encoded by PNLIPRP2.
- => prot_P54577 in the extracellular. prot_P54577_exchange, encoded by YARS1.
- => prot_P54646 in the extracellular. prot_P54646_exchange, encoded by PRKAA2.
- => prot_P54687 in the extracellular. prot_P54687_exchange, encoded by BCAT1.
- => prot_P54709 in the extracellular. prot_P54709_exchange, encoded by ATP1B3.
- => prot_P54710 in the extracellular. prot_P54710_exchange, encoded by FXYD2.
- => prot_P54756 in the extracellular. prot_P54756_exchange, encoded by EPHA5.
- => prot_P54760 in the extracellular. prot_P54760_exchange, encoded by EPHB4.
- => prot_P54762 in the extracellular. prot_P54762_exchange, encoded by EPHB1.
- => prot_P54802 in the extracellular. prot_P54802_exchange, encoded by NAGLU.
- => prot_P54803 in the extracellular. prot_P54803_exchange, encoded by GALC.
- => prot_P54819 in the extracellular. prot_P54819_exchange, encoded by AK2.
- => prot_P54886 in the extracellular. prot_P54886_exchange, encoded by ALDH18A1.
- => prot_P54922 in the extracellular. prot_P54922_exchange, encoded by ADPRH.
- => prot_P55058 in the extracellular. prot_P55058_exchange, encoded by PLTP.
- => prot_P55073 in the extracellular. prot_P55073_exchange, encoded by DIO3.
- => prot_P55084 in the extracellular. prot_P55084_exchange, encoded by HADHB.
- => prot_P55263 in the extracellular. prot_P55263_exchange, encoded by ADK.
- => prot_P55786 in the extracellular. prot_P55786_exchange, encoded by NPEPPS.
- => prot_P55809 in the extracellular. prot_P55809_exchange, encoded by OXCT1.
- => prot_P56134 in the extracellular. prot_P56134_exchange, encoded by ATP5MF.
- => prot_P56180 in the extracellular. prot_P56180_exchange, encoded by TPTE.
- => prot_P56181 in the extracellular. prot_P56181_exchange, encoded by NDUFV3.
- => prot_P56192 in the extracellular. prot_P56192_exchange, encoded by MARS1.
- => prot_P56282 in the extracellular. prot_P56282_exchange, encoded by POLE2.
- => prot_P56378 in the extracellular. prot_P56378_exchange, encoded by ATP5MJ.
- => prot_P56381 in the extracellular. prot_P56381_exchange, encoded by ATP5F1E.
- => prot_P56385 in the extracellular. prot_P56385_exchange, encoded by ATP5ME.
- => prot_P56556 in the extracellular. prot_P56556_exchange, encoded by NDUFA6.
- => prot_P56597 in the extracellular. prot_P56597_exchange, encoded by NME5.
- => prot_P56937 in the extracellular. prot_P56937_exchange, encoded by HSD17B7.
- => prot_P57054 in the extracellular. prot_P57054_exchange, encoded by PIGP.
- => prot_P57078 in the extracellular. prot_P57078_exchange, encoded by RIPK4.
- => prot_P57740 in the extracellular. prot_P57740_exchange, encoded by NUP107.
- => prot_P60174 in the extracellular. prot_P60174_exchange, encoded by TPI1.
- => prot_P60484 in the extracellular. prot_P60484_exchange, encoded by PTEN.
- => prot_P60510 in the extracellular. prot_P60510_exchange, encoded by PPP4C.
- => prot_P60891 in the extracellular. prot_P60891_exchange, encoded by PRPS1.
- => prot_P61009 in the extracellular. prot_P61009_exchange, encoded by SPCS3.
- => prot_P61218 in the extracellular. prot_P61218_exchange, encoded by POLR2F.
- => prot_P61421 in the extracellular. prot_P61421_exchange, encoded by ATP6V0D1.
- => prot_P61457 in the extracellular. prot_P61457_exchange, encoded by PCBD1.
- => prot_P61599 in the extracellular. prot_P61599_exchange, encoded by NAA20.
- => prot_P61803 in the extracellular. prot_P61803_exchange, encoded by DAD1.
- => prot_P62136 in the extracellular. prot_P62136_exchange, encoded by PPP1CA.
- => prot_P62140 in the extracellular. prot_P62140_exchange, encoded by PPP1CB.
- => prot_P62487 in the extracellular. prot_P62487_exchange, encoded by POLR2G.
- => prot_P62714 in the extracellular. prot_P62714_exchange, encoded by PPP2CB.
- => prot_P62875 in the extracellular. prot_P62875_exchange, encoded by POLR2L.
- => prot_P63098 in the extracellular. prot_P63098_exchange, encoded by PPP3R1.
- => prot_P63151 in the extracellular. prot_P63151_exchange, encoded by PPP2R2A.
- => prot_P67775 in the extracellular. prot_P67775_exchange, encoded by PPP2CA.
- => prot_P67812 in the extracellular. prot_P67812_exchange, encoded by SEC11A.
- => prot_P67870 in the extracellular. prot_P67870_exchange, encoded by CSNK2B.
- => prot_P68104 in the extracellular. prot_P68104_exchange, encoded by EEF1A1.
- => prot_P68400 in the extracellular. prot_P68400_exchange, encoded by CSNK2A1.
- => prot_P68402 in the extracellular. prot_P68402_exchange, encoded by PAFAH1B2.
- => prot_P78329 in the extracellular. prot_P78329_exchange, encoded by CYP4F2.
- => prot_P78330 in the extracellular. prot_P78330_exchange, encoded by PSPH.
- => prot_P78356 in the extracellular. prot_P78356_exchange, encoded by PIP4K2B.
- => prot_P78362 in the extracellular. prot_P78362_exchange, encoded by SRPK2.
- => prot_P78368 in the extracellular. prot_P78368_exchange, encoded by CSNK1G2.
- => prot_P78417 in the extracellular. prot_P78417_exchange, encoded by GSTO1.
- => prot_P78527 in the extracellular. prot_P78527_exchange, encoded by PRKDC.
- => prot_P78540 in the extracellular. prot_P78540_exchange, encoded by ARG2.
- => prot_P80192 in the extracellular. prot_P80192_exchange, encoded by MAP3K9.
- => prot_P80404 in the extracellular. prot_P80404_exchange, encoded by ABAT.
- => prot_P83881 in the extracellular. prot_P83881_exchange, encoded by RPL36A.
- => prot_P83916 in the extracellular. prot_P83916_exchange, encoded by CBX1.
- => prot_P98160 in the extracellular. prot_P98160_exchange, encoded by HSPG2.
- => prot_P98194 in the extracellular. prot_P98194_exchange, encoded by ATP2C1.
- => prot_P98196 in the extracellular. prot_P98196_exchange, encoded by ATP11A.
- => prot_P98198 in the extracellular. prot_P98198_exchange, encoded by ATP8B2.
- => prot_Q00005 in the extracellular. prot_Q00005_exchange, encoded by PPP2R2B.
- => prot_Q00526 in the extracellular. prot_Q00526_exchange, encoded by CDK3.
- => prot_Q00532 in the extracellular. prot_Q00532_exchange, encoded by CDKL1.
- => prot_Q00534 in the extracellular. prot_Q00534_exchange, encoded by CDK6.
- => prot_Q00535 in the extracellular. prot_Q00535_exchange, encoded by CDK5.
- => prot_Q00536 in the extracellular. prot_Q00536_exchange, encoded by CDK16.
- => prot_Q00537 in the extracellular. prot_Q00537_exchange, encoded by CDK17.
- => prot_Q00796 in the extracellular. prot_Q00796_exchange, encoded by SORD.
- => prot_Q00973 in the extracellular. prot_Q00973_exchange, encoded by B4GALNT1.
- => prot_Q01415 in the extracellular. prot_Q01415_exchange, encoded by GALK2.
- => prot_Q01432 in the extracellular. prot_Q01432_exchange, encoded by AMPD3.
- => prot_Q01433 in the extracellular. prot_Q01433_exchange, encoded by AMPD2.
- => prot_Q01469 in the extracellular. prot_Q01469_exchange, encoded by FABP5.
- => prot_Q01581 in the extracellular. prot_Q01581_exchange, encoded by HMGCS1.
- => prot_Q01813 in the extracellular. prot_Q01813_exchange, encoded by PFKP.
- => prot_Q01968 in the extracellular. prot_Q01968_exchange, encoded by OCRL.
- => prot_Q01970 in the extracellular. prot_Q01970_exchange, encoded by PLCB3.
- => prot_Q01973 in the extracellular. prot_Q01973_exchange, encoded by ROR1.
- => prot_Q02083 in the extracellular. prot_Q02083_exchange, encoded by NAAA.
- => prot_Q02127 in the extracellular. prot_Q02127_exchange, encoded by DHODH.
- => prot_Q02156 in the extracellular. prot_Q02156_exchange, encoded by PRKCE.
- => prot_Q02218 in the extracellular. prot_Q02218_exchange, encoded by OGDH.
- => prot_Q02252 in the extracellular. prot_Q02252_exchange, encoded by ALDH6A1.
- => prot_Q02318 in the extracellular. prot_Q02318_exchange, encoded by CYP27A1.
- => prot_Q02338 in the extracellular. prot_Q02338_exchange, encoded by BDH1.
- => prot_Q02742 in the extracellular. prot_Q02742_exchange, encoded by GCNT1.
- => prot_Q02750 in the extracellular. prot_Q02750_exchange, encoded by MAP2K1.
- => prot_Q02779 in the extracellular. prot_Q02779_exchange, encoded by MAP3K10.
- => prot_Q02809 in the extracellular. prot_Q02809_exchange, encoded by PLOD1.
- => prot_Q03013 in the extracellular. prot_Q03013_exchange, encoded by GSTM4.
- => prot_Q03154 in the extracellular. prot_Q03154_exchange, encoded by ACY1.
- => prot_Q03164 in the extracellular. prot_Q03164_exchange, encoded by KMT2A.
- => prot_Q03393 in the extracellular. prot_Q03393_exchange, encoded by PTS.
- => prot_Q03426 in the extracellular. prot_Q03426_exchange, encoded by MVK.
- => prot_Q04446 in the extracellular. prot_Q04446_exchange, encoded by GBE1.
- => prot_Q04759 in the extracellular. prot_Q04759_exchange, encoded by PRKCQ.
- => prot_Q04760 in the extracellular. prot_Q04760_exchange, encoded by GLO1.
- => prot_Q04771 in the extracellular. prot_Q04771_exchange, encoded by ACVR1.
- => prot_Q04828 in the extracellular. prot_Q04828_exchange, encoded by AKR1C1.
- => prot_Q04912 in the extracellular. prot_Q04912_exchange, encoded by MST1R.
- => prot_Q05193 in the extracellular. prot_Q05193_exchange, encoded by DNM1.
- => prot_Q05209 in the extracellular. prot_Q05209_exchange, encoded by PTPN12.
- => prot_Q05397 in the extracellular. prot_Q05397_exchange, encoded by PTK2.
- => prot_Q05469 in the extracellular. prot_Q05469_exchange, encoded by LIPE.
- => prot_Q05513 in the extracellular. prot_Q05513_exchange, encoded by PRKCZ.
- => prot_Q05639 in the extracellular. prot_Q05639_exchange, encoded by EEF1A2.
- => prot_Q05655 in the extracellular. prot_Q05655_exchange, encoded by PRKCD.
- => prot_Q05932 in the extracellular. prot_Q05932_exchange, encoded by FPGS.
- => prot_Q05D32 in the extracellular. prot_Q05D32_exchange, encoded by CTDSPL2.
- => prot_Q06055 in the extracellular. prot_Q06055_exchange, encoded by ATP5MC2.
- => prot_Q06124 in the extracellular. prot_Q06124_exchange, encoded by PTPN11.
- => prot_Q06136 in the extracellular. prot_Q06136_exchange, encoded by KDSR.
- => prot_Q06190 in the extracellular. prot_Q06190_exchange, encoded by PPP2R3A.
- => prot_Q06203 in the extracellular. prot_Q06203_exchange, encoded by PPAT.
- => prot_Q06210 in the extracellular. prot_Q06210_exchange, encoded by GFPT1.
- => prot_Q06278 in the extracellular. prot_Q06278_exchange, encoded by AOX1.
- => prot_Q06418 in the extracellular. prot_Q06418_exchange, encoded by TYRO3.
- => prot_Q06830 in the extracellular. prot_Q06830_exchange, encoded by PRDX1.
- => prot_Q07002 in the extracellular. prot_Q07002_exchange, encoded by CDK18.
- => prot_Q07326 in the extracellular. prot_Q07326_exchange, encoded by PIGF.
- => prot_Q07864 in the extracellular. prot_Q07864_exchange, encoded by POLE.
- => prot_Q07912 in the extracellular. prot_Q07912_exchange, encoded by TNK2.
- => prot_Q07973 in the extracellular. prot_Q07973_exchange, encoded by CYP24A1.
- => prot_Q08209 in the extracellular. prot_Q08209_exchange, encoded by PPP3CA.
- => prot_Q08257 in the extracellular. prot_Q08257_exchange, encoded by CRYZ.
- => prot_Q08345 in the extracellular. prot_Q08345_exchange, encoded by DDR1.
- => prot_Q08426 in the extracellular. prot_Q08426_exchange, encoded by EHHADH.
- => prot_Q08477 in the extracellular. prot_Q08477_exchange, encoded by CYP4F3.
- => prot_Q09013 in the extracellular. prot_Q09013_exchange, encoded by DMPK.
- => prot_Q09328 in the extracellular. prot_Q09328_exchange, encoded by MGAT5.
- => prot_Q0VAA5 in the extracellular. prot_Q0VAA5_exchange, encoded by PLCXD2.
- => prot_Q10469 in the extracellular. prot_Q10469_exchange, encoded by MGAT2.
- => prot_Q10471 in the extracellular. prot_Q10471_exchange, encoded by GALNT2.
- => prot_Q10472 in the extracellular. prot_Q10472_exchange, encoded by GALNT1.
- => prot_Q10586 in the extracellular. prot_Q10586_exchange, encoded by DBP.
- => prot_Q10588 in the extracellular. prot_Q10588_exchange, encoded by BST1.
- => prot_Q10713 in the extracellular. prot_Q10713_exchange, encoded by PMPCA.
- => prot_Q11201 in the extracellular. prot_Q11201_exchange, encoded by ST3GAL1.
- => prot_Q11203 in the extracellular. prot_Q11203_exchange, encoded by ST3GAL3.
- => prot_Q11206 in the extracellular. prot_Q11206_exchange, encoded by ST3GAL4.
- => prot_Q12769 in the extracellular. prot_Q12769_exchange, encoded by NUP160.
- => prot_Q12851 in the extracellular. prot_Q12851_exchange, encoded by MAP4K2.
- => prot_Q12852 in the extracellular. prot_Q12852_exchange, encoded by MAP3K12.
- => prot_Q12866 in the extracellular. prot_Q12866_exchange, encoded by MERTK.
- => prot_Q12882 in the extracellular. prot_Q12882_exchange, encoded by DPYD.
- => prot_Q12887 in the extracellular. prot_Q12887_exchange, encoded by COX10.
- => prot_Q12891 in the extracellular. prot_Q12891_exchange, encoded by HYAL2.
- => prot_Q12913 in the extracellular. prot_Q12913_exchange, encoded by PTPRJ.
- => prot_Q12923 in the extracellular. prot_Q12923_exchange, encoded by PTPN13.
- => prot_Q12974 in the extracellular. prot_Q12974_exchange, encoded by PTP4A2.
- => prot_Q13011 in the extracellular. prot_Q13011_exchange, encoded by ECH1.
- => prot_Q13043 in the extracellular. prot_Q13043_exchange, encoded by STK4.
- => prot_Q13057 in the extracellular. prot_Q13057_exchange, encoded by COASY.
- => prot_Q13115 in the extracellular. prot_Q13115_exchange, encoded by DUSP4.
- => prot_Q13123 in the extracellular. prot_Q13123_exchange, encoded by IK.
- => prot_Q13126 in the extracellular. prot_Q13126_exchange, encoded by MTAP.
- => prot_Q13131 in the extracellular. prot_Q13131_exchange, encoded by PRKAA1.
- => prot_Q13153 in the extracellular. prot_Q13153_exchange, encoded by PAK1.
- => prot_Q13163 in the extracellular. prot_Q13163_exchange, encoded by MAP2K5.
- => prot_Q13164 in the extracellular. prot_Q13164_exchange, encoded by MAPK7.
- => prot_Q13177 in the extracellular. prot_Q13177_exchange, encoded by PAK2.
- => prot_Q13188 in the extracellular. prot_Q13188_exchange, encoded by STK3.
- => prot_Q13202 in the extracellular. prot_Q13202_exchange, encoded by DUSP8.
- => prot_Q13232 in the extracellular. prot_Q13232_exchange, encoded by NME3.
- => prot_Q13233 in the extracellular. prot_Q13233_exchange, encoded by MAP3K1.
- => prot_Q13308 in the extracellular. prot_Q13308_exchange, encoded by PTK7.
- => prot_Q13315 in the extracellular. prot_Q13315_exchange, encoded by ATM.
- => prot_Q13332 in the extracellular. prot_Q13332_exchange, encoded by PTPRS.
- => prot_Q13363 in the extracellular. prot_Q13363_exchange, encoded by CTBP1.
- => prot_Q13393 in the extracellular. prot_Q13393_exchange, encoded by PLD1.
- => prot_Q13418 in the extracellular. prot_Q13418_exchange, encoded by ILK.
- => prot_Q13423 in the extracellular. prot_Q13423_exchange, encoded by NNT.
- => prot_Q13454 in the extracellular. prot_Q13454_exchange, encoded by TUSC3.
- => prot_Q13464 in the extracellular. prot_Q13464_exchange, encoded by ROCK1.
- => prot_Q13470 in the extracellular. prot_Q13470_exchange, encoded by TNK1.
- => prot_Q13488 in the extracellular. prot_Q13488_exchange, encoded by TCIRG1.
- => prot_Q13496 in the extracellular. prot_Q13496_exchange, encoded by MTM1.
- => prot_Q13510 in the extracellular. prot_Q13510_exchange, encoded by ASAH1.
- => prot_Q13523 in the extracellular. prot_Q13523_exchange, encoded by PRP4K.
- => prot_Q13535 in the extracellular. prot_Q13535_exchange, encoded by ATR.
- => prot_Q13546 in the extracellular. prot_Q13546_exchange, encoded by RIPK1.
- => prot_Q13555 in the extracellular. prot_Q13555_exchange, encoded by CAMK2G.
- => prot_Q13557 in the extracellular. prot_Q13557_exchange, encoded by CAMK2D.
- => prot_Q13564 in the extracellular. prot_Q13564_exchange, encoded by NAE1.
- => prot_Q13572 in the extracellular. prot_Q13572_exchange, encoded by ITPK1.
- => prot_Q13574 in the extracellular. prot_Q13574_exchange, encoded by DGKZ.
- => prot_Q13613 in the extracellular. prot_Q13613_exchange, encoded by MTMR1.
- => prot_Q13614 in the extracellular. prot_Q13614_exchange, encoded by MTMR2.
- => prot_Q13615 in the extracellular. prot_Q13615_exchange, encoded by MTMR3.
- => prot_Q13627 in the extracellular. prot_Q13627_exchange, encoded by DYRK1A.
- => prot_Q13630 in the extracellular. prot_Q13630_exchange, encoded by GFUS.
- => prot_Q13705 in the extracellular. prot_Q13705_exchange, encoded by ACVR2B.
- => prot_Q13724 in the extracellular. prot_Q13724_exchange, encoded by MOGS.
- => prot_Q13825 in the extracellular. prot_Q13825_exchange, encoded by AUH.
- => prot_Q13873 in the extracellular. prot_Q13873_exchange, encoded by BMPR2.
- => prot_Q13907 in the extracellular. prot_Q13907_exchange, encoded by IDI1.
- => prot_Q13946 in the extracellular. prot_Q13946_exchange, encoded by PDE7A.
- => prot_Q14004 in the extracellular. prot_Q14004_exchange, encoded by CDK13.
- => prot_Q14012 in the extracellular. prot_Q14012_exchange, encoded by CAMK1.
- => prot_Q14061 in the extracellular. prot_Q14061_exchange, encoded by COX17.
- => prot_Q14123 in the extracellular. prot_Q14123_exchange, encoded by PDE1C.
- => prot_Q14164 in the extracellular. prot_Q14164_exchange, encoded by IKBKE.
- => prot_Q14181 in the extracellular. prot_Q14181_exchange, encoded by POLA2.
- => prot_Q14296 in the extracellular. prot_Q14296_exchange, encoded by FASTK.
- => prot_Q14353 in the extracellular. prot_Q14353_exchange, encoded by GAMT.
- => prot_Q14376 in the extracellular. prot_Q14376_exchange, encoded by GALE.
- => prot_Q14435 in the extracellular. prot_Q14435_exchange, encoded by GALNT3.
- => prot_Q14442 in the extracellular. prot_Q14442_exchange, encoded by PIGH.
- => prot_Q14534 in the extracellular. prot_Q14534_exchange, encoded by SQLE.
- => prot_Q14642 in the extracellular. prot_Q14642_exchange, encoded by INPP5A.
- => prot_Q14680 in the extracellular. prot_Q14680_exchange, encoded by MELK.
- => prot_Q14693 in the extracellular. prot_Q14693_exchange, encoded by LPIN1.
- => prot_Q14697 in the extracellular. prot_Q14697_exchange, encoded by GANAB.
- => prot_Q14739 in the extracellular. prot_Q14739_exchange, encoded by LBR.
- => prot_Q14914 in the extracellular. prot_Q14914_exchange, encoded by PTGR1.
- => prot_Q15005 in the extracellular. prot_Q15005_exchange, encoded by SPCS2.
- => prot_Q15034 in the extracellular. prot_Q15034_exchange, encoded by HERC3.
- => prot_Q15046 in the extracellular. prot_Q15046_exchange, encoded by KARS1.
- => prot_Q15047 in the extracellular. prot_Q15047_exchange, encoded by SETDB1.
- => prot_Q15054 in the extracellular. prot_Q15054_exchange, encoded by POLD3.
- => prot_Q15067 in the extracellular. prot_Q15067_exchange, encoded by ACOX1.
- => prot_Q15102 in the extracellular. prot_Q15102_exchange, encoded by PAFAH1B3.
- => prot_Q15118 in the extracellular. prot_Q15118_exchange, encoded by PDK1.
- => prot_Q15119 in the extracellular. prot_Q15119_exchange, encoded by PDK2.
- => prot_Q15120 in the extracellular. prot_Q15120_exchange, encoded by PDK3.
- => prot_Q15124 in the extracellular. prot_Q15124_exchange, encoded by PGM5.
- => prot_Q15125 in the extracellular. prot_Q15125_exchange, encoded by EBP.
- => prot_Q15126 in the extracellular. prot_Q15126_exchange, encoded by PMVK.
- => prot_Q15131 in the extracellular. prot_Q15131_exchange, encoded by CDK10.
- => prot_Q15139 in the extracellular. prot_Q15139_exchange, encoded by PRKD1.
- => prot_Q15147 in the extracellular. prot_Q15147_exchange, encoded by PLCB4.
- => prot_Q15165 in the extracellular. prot_Q15165_exchange, encoded by PON2.
- => prot_Q15166 in the extracellular. prot_Q15166_exchange, encoded by PON3.
- => prot_Q15181 in the extracellular. prot_Q15181_exchange, encoded by PPA1.
- => prot_Q15185 in the extracellular. prot_Q15185_exchange, encoded by PTGES3.
- => prot_Q15208 in the extracellular. prot_Q15208_exchange, encoded by STK38.
- => prot_Q15256 in the extracellular. prot_Q15256_exchange, encoded by PTPRR.
- => prot_Q15262 in the extracellular. prot_Q15262_exchange, encoded by PTPRK.
- => prot_Q15274 in the extracellular. prot_Q15274_exchange, encoded by QPRT.
- => prot_Q15349 in the extracellular. prot_Q15349_exchange, encoded by RPS6KA2.
- => prot_Q15392 in the extracellular. prot_Q15392_exchange, encoded by DHCR24.
- => prot_Q15418 in the extracellular. prot_Q15418_exchange, encoded by RPS6KA1.
- => prot_Q15493 in the extracellular. prot_Q15493_exchange, encoded by RGN.
- => prot_Q15569 in the extracellular. prot_Q15569_exchange, encoded by TESK1.
- => prot_Q15678 in the extracellular. prot_Q15678_exchange, encoded by PTPN14.
- => prot_Q15735 in the extracellular. prot_Q15735_exchange, encoded by INPP5J.
- => prot_Q15738 in the extracellular. prot_Q15738_exchange, encoded by NSDHL.
- => prot_Q15746 in the extracellular. prot_Q15746_exchange, encoded by MYLK.
- => prot_Q15759 in the extracellular. prot_Q15759_exchange, encoded by MAPK11.
- => prot_Q15772 in the extracellular. prot_Q15772_exchange, encoded by SPEG.
- => prot_Q15800 in the extracellular. prot_Q15800_exchange, encoded by MSMO1.
- => prot_Q15831 in the extracellular. prot_Q15831_exchange, encoded by STK11.
- => prot_Q15910 in the extracellular. prot_Q15910_exchange, encoded by EZH2.
- => prot_Q16134 in the extracellular. prot_Q16134_exchange, encoded by ETFDH.
- => prot_Q16222 in the extracellular. prot_Q16222_exchange, encoded by UAP1.
- => prot_Q16394 in the extracellular. prot_Q16394_exchange, encoded by EXT1.
- => prot_Q16512 in the extracellular. prot_Q16512_exchange, encoded by PKN1.
- => prot_Q16513 in the extracellular. prot_Q16513_exchange, encoded by PKN2.
- => prot_Q16539 in the extracellular. prot_Q16539_exchange, encoded by MAPK14.
- => prot_Q16566 in the extracellular. prot_Q16566_exchange, encoded by CAMK4.
- => prot_Q16584 in the extracellular. prot_Q16584_exchange, encoded by MAP3K11.
- => prot_Q16595 in the extracellular. prot_Q16595_exchange, encoded by FXN.
- => prot_Q16635 in the extracellular. prot_Q16635_exchange, encoded by TAFAZZIN.
- => prot_Q16644 in the extracellular. prot_Q16644_exchange, encoded by MAPKAPK3.
- => prot_Q16647 in the extracellular. prot_Q16647_exchange, encoded by PTGIS.
- => prot_Q16659 in the extracellular. prot_Q16659_exchange, encoded by MAPK6.
- => prot_Q16667 in the extracellular. prot_Q16667_exchange, encoded by CDKN3.
- => prot_Q16678 in the extracellular. prot_Q16678_exchange, encoded by CYP1B1.
- => prot_Q16690 in the extracellular. prot_Q16690_exchange, encoded by DUSP5.
- => prot_Q16698 in the extracellular. prot_Q16698_exchange, encoded by DECR1.
- => prot_Q16706 in the extracellular. prot_Q16706_exchange, encoded by MAN2A1.
- => prot_Q16718 in the extracellular. prot_Q16718_exchange, encoded by NDUFA5.
- => prot_Q16719 in the extracellular. prot_Q16719_exchange, encoded by KYNU.
- => prot_Q16739 in the extracellular. prot_Q16739_exchange, encoded by UGCG.
- => prot_Q16760 in the extracellular. prot_Q16760_exchange, encoded by DGKD.
- => prot_Q16762 in the extracellular. prot_Q16762_exchange, encoded by TST.
- => prot_Q16773 in the extracellular. prot_Q16773_exchange, encoded by KYAT1.
- => prot_Q16774 in the extracellular. prot_Q16774_exchange, encoded by GUK1.
- => prot_Q16775 in the extracellular. prot_Q16775_exchange, encoded by HAGH.
- => prot_Q16795 in the extracellular. prot_Q16795_exchange, encoded by NDUFA9.
- => prot_Q16798 in the extracellular. prot_Q16798_exchange, encoded by ME3.
- => prot_Q16822 in the extracellular. prot_Q16822_exchange, encoded by PCK2.
- => prot_Q16825 in the extracellular. prot_Q16825_exchange, encoded by PTPN21.
- => prot_Q16828 in the extracellular. prot_Q16828_exchange, encoded by DUSP6.
- => prot_Q16829 in the extracellular. prot_Q16829_exchange, encoded by DUSP7.
- => prot_Q16831 in the extracellular. prot_Q16831_exchange, encoded by UPP1.
- => prot_Q16836 in the extracellular. prot_Q16836_exchange, encoded by HADH.
- => prot_Q16842 in the extracellular. prot_Q16842_exchange, encoded by ST3GAL2.
- => prot_Q16850 in the extracellular. prot_Q16850_exchange, encoded by CYP51A1.
- => prot_Q16851 in the extracellular. prot_Q16851_exchange, encoded by UGP2.
- => prot_Q16854 in the extracellular. prot_Q16854_exchange, encoded by DGUOK.
- => prot_Q16864 in the extracellular. prot_Q16864_exchange, encoded by ATP6V1F.
- => prot_Q16873 in the extracellular. prot_Q16873_exchange, encoded by LTC4S.
- => prot_Q16875 in the extracellular. prot_Q16875_exchange, encoded by PFKFB3.
- => prot_Q16877 in the extracellular. prot_Q16877_exchange, encoded by PFKFB4.
- => prot_Q16878 in the extracellular. prot_Q16878_exchange, encoded by CDO1.
- => prot_Q16880 in the extracellular. prot_Q16880_exchange, encoded by UGT8.
- => prot_Q16881 in the extracellular. prot_Q16881_exchange, encoded by TXNRD1.
- => prot_Q2M2I8 in the extracellular. prot_Q2M2I8_exchange, encoded by AAK1.
- => prot_Q2TAA5 in the extracellular. prot_Q2TAA5_exchange, encoded by ALG11.
- => prot_Q2TB90 in the extracellular. prot_Q2TB90_exchange, encoded by HKDC1.
- => prot_Q32M88 in the extracellular. prot_Q32M88_exchange, encoded by PGGHG.
- => prot_Q32NB8 in the extracellular. prot_Q32NB8_exchange, encoded by PGS1.
- => prot_Q38SD2 in the extracellular. prot_Q38SD2_exchange, encoded by LRRK1.
- => prot_Q3KQV9 in the extracellular. prot_Q3KQV9_exchange, encoded by UAP1L1.
- => prot_Q3LIE5 in the extracellular. prot_Q3LIE5_exchange, encoded by ADPRM.
- => prot_Q3LXA3 in the extracellular. prot_Q3LXA3_exchange, encoded by TKFC.
- => prot_Q3SY69 in the extracellular. prot_Q3SY69_exchange, encoded by ALDH1L2.
- => prot_Q3V5L5 in the extracellular. prot_Q3V5L5_exchange, encoded by MGAT5B.
- => prot_Q495W5 in the extracellular. prot_Q495W5_exchange, encoded by POFUT4.
- => prot_Q4FZB7 in the extracellular. prot_Q4FZB7_exchange, encoded by KMT5B.
- => prot_Q4G0N4 in the extracellular. prot_Q4G0N4_exchange, encoded by NADK2.
- => prot_Q4G0W2 in the extracellular. prot_Q4G0W2_exchange, encoded by DUSP28.
- => prot_Q4G176 in the extracellular. prot_Q4G176_exchange, encoded by ACSF3.
- => prot_Q4KWH8 in the extracellular. prot_Q4KWH8_exchange, encoded by PLCH1.
- => prot_Q4L235 in the extracellular. prot_Q4L235_exchange, encoded by AASDH.
- => prot_Q4LE39 in the extracellular. prot_Q4LE39_exchange, encoded by ARID4B.
- => prot_Q53EU6 in the extracellular. prot_Q53EU6_exchange, encoded by GPAT3.
- => prot_Q53FZ2 in the extracellular. prot_Q53FZ2_exchange, encoded by ACSM3.
- => prot_Q53GQ0 in the extracellular. prot_Q53GQ0_exchange, encoded by HSD17B12.
- => prot_Q53H12 in the extracellular. prot_Q53H12_exchange, encoded by AGK.
- => prot_Q53H47 in the extracellular. prot_Q53H47_exchange, encoded by SETMAR.
- => prot_Q53H54 in the extracellular. prot_Q53H54_exchange, encoded by TYW2.
- => prot_Q53H96 in the extracellular. prot_Q53H96_exchange, encoded by PYCR3.
- => prot_Q53TN4 in the extracellular. prot_Q53TN4_exchange, encoded by CYBRD1.
- => prot_Q56NI9 in the extracellular. prot_Q56NI9_exchange, encoded by ESCO2.
- => prot_Q5BKT4 in the extracellular. prot_Q5BKT4_exchange, encoded by ALG10.
- => prot_Q5EBM0 in the extracellular. prot_Q5EBM0_exchange, encoded by CMPK2.
- => prot_Q5FWF5 in the extracellular. prot_Q5FWF5_exchange, encoded by ESCO1.
- => prot_Q5H8A4 in the extracellular. prot_Q5H8A4_exchange, encoded by PIGG.
- => prot_Q5HYK3 in the extracellular. prot_Q5HYK3_exchange, encoded by COQ5.
- => prot_Q5I7T1 in the extracellular. prot_Q5I7T1_exchange, encoded by ALG10B.
- => prot_Q5JPH6 in the extracellular. prot_Q5JPH6_exchange, encoded by EARS2.
- => prot_Q5JRA6 in the extracellular. prot_Q5JRA6_exchange, encoded by MIA3.
- => prot_Q5KSL6 in the extracellular. prot_Q5KSL6_exchange, encoded by DGKK.
- => prot_Q5QJU3 in the extracellular. prot_Q5QJU3_exchange, encoded by ACER2.
- => prot_Q5S007 in the extracellular. prot_Q5S007_exchange, encoded by LRRK2.
- => prot_Q5SGD2 in the extracellular. prot_Q5SGD2_exchange, encoded by PPM1L.
- => prot_Q5SRE5 in the extracellular. prot_Q5SRE5_exchange, encoded by NUP188.
- => prot_Q5SSQ6 in the extracellular. prot_Q5SSQ6_exchange, encoded by SAPCD1.
- => prot_Q5SY16 in the extracellular. prot_Q5SY16_exchange, encoded by NOL9.
- => prot_Q5T2R2 in the extracellular. prot_Q5T2R2_exchange, encoded by PDSS1.
- => prot_Q5T4B2 in the extracellular. prot_Q5T4B2_exchange, encoded by CERCAM.
- => prot_Q5T9C9 in the extracellular. prot_Q5T9C9_exchange, encoded by PIP5KL1.
- => prot_Q5TAX3 in the extracellular. prot_Q5TAX3_exchange, encoded by TUT4.
- => prot_Q5TC12 in the extracellular. prot_Q5TC12_exchange, encoded by ATPAF1.